Pathway: Biosynthesis of amino acids - Ictidomys tridecemlineatus (thirteen-lined ground squirrel)
KEGG pathway iti01230
Organism: Ictidomys tridecemlineatus (thirteen-lined ground squirrel) (Eukaryotes > Animals > Mammals > Rodents)
Projected from a reference pathway through KEGG orthologs, so not all of it need apply to this organism.
Class: Pathway map

[Glycolysis, core module involving three-carbon compounds (module M00002, complete in this genome)]
1. Glycerone phosphate <=> D-Glyceraldehyde 3-phosphate. D-Glyceraldehyde 3-phosphate <=> Glycerone phosphate (R01015, EC 5.3.1.1). Catalysed by triosephosphate isomerase (TIM): Tpi1 (101954953).
2. D-Glyceraldehyde 3-phosphate <=> 3-Phospho-D-glyceroyl phosphate. D-Glyceraldehyde 3-phosphate + Orthophosphate + NAD+ <=> 3-Phospho-D-glyceroyl phosphate + NADH + H+ (R01061, EC 1.2.1.12). Catalysed by glyceraldehyde 3-phosphate dehydrogenase (phosphorylating): Gapdh (101963002), 101965577.
3. 3-Phospho-D-glyceroyl phosphate <=> 3-Phospho-D-glycerate. ATP + 3-Phospho-D-glycerate <=> ADP + 3-Phospho-D-glyceroyl phosphate (R01512, EC 2.7.2.3). Catalysed by phosphoglycerate kinase: Pgk1 (101961064), 101964802, 101965100, 101965682, 101968066.
4. 3-Phospho-D-glycerate <=> 2-Phospho-D-glycerate. 2-Phospho-D-glycerate <=> 3-Phospho-D-glycerate (R01518, EC 5.4.2.11). Catalysed by 2,3-bisphosphoglycerate-dependent phosphoglycerate mutase: Pgam2 (101957104), Pgam1 (101968947).
5. 2-Phospho-D-glycerate <=> Phosphoenolpyruvate. 2-Phospho-D-glycerate <=> Phosphoenolpyruvate + H2O (R00658, EC 4.2.1.11). Catalysed by enolase 1/2/3: Eno3 (101966656), Eno1 (101975905), Eno2 (101978153); enolase 4: Eno4 (101955061).
6. Phosphoenolpyruvate => Pyruvate. ATP + Pyruvate <=> ADP + Phosphoenolpyruvate (R00200, EC 2.7.1.40). Catalysed by pyruvate kinase: Pkm (101957286); pyruvate kinase isozymes R/L: Pklr (101971136).

[Urea cycle (module M00029, complete in this genome)]
1. Ammonia => Carbamoyl phosphate. 2 ATP + Ammonia + CO2 + H2O <=> 2 ADP + Orthophosphate + Carbamoyl phosphate (R00149, EC 6.3.4.16). Catalysed by carbamoyl-phosphate synthase (ammonia): Cps1 (101969408).
2. Carbamoyl phosphate + L-Ornithine => L-Citrulline. Carbamoyl phosphate + L-Ornithine <=> Orthophosphate + L-Citrulline (R01398, EC 2.1.3.3). Catalysed by ornithine carbamoyltransferase: Otc (101969102).
3. L-Citrulline + L-Aspartate => N-(L-Arginino)succinate. ATP + L-Citrulline + L-Aspartate <=> AMP + Diphosphate + N-(L-Arginino)succinate (R01954, EC 6.3.4.5). Catalysed by argininosuccinate synthase: Ass1 (101955757).
4. N-(L-Arginino)succinate => L-Arginine + Fumarate. N-(L-Arginino)succinate <=> Fumarate + L-Arginine (R01086, EC 4.3.2.1). Catalysed by argininosuccinate lyase: Asl (101976059).
5. L-Arginine => L-Ornithine + Urea. L-Arginine + H2O <=> L-Ornithine + Urea (R00551, EC 3.5.3.1). Catalysed by arginase: Arg2 (101959033).

[Pentose phosphate pathway, non-oxidative phase, fructose-6P => ribose-5P (module M00007, complete in this genome)]
1. D-Fructose 6-phosphate + D-Glyceraldehyde 3-phosphate <=> D-Erythrose 4-phosphate + D-Xylulose 5-phosphate (R01067, EC 2.2.1.1). Catalysed by transketolase: Tkt (101956606), Tktl2 (101966240), Tktl1 (101973976).
2. D-Erythrose 4-phosphate + D-Fructose 6-phosphate <=> Sedoheptulose 7-phosphate + D-Glyceraldehyde 3-phosphate. Sedoheptulose 7-phosphate + D-Glyceraldehyde 3-phosphate <=> D-Erythrose 4-phosphate + D-Fructose 6-phosphate (R08575, EC 2.2.1.2). Catalysed by transaldolase: Taldo1 (101962264).
3. Sedoheptulose 7-phosphate + D-Glyceraldehyde 3-phosphate <=> D-Ribose 5-phosphate + D-Xylulose 5-phosphate (R01641, EC 2.2.1.1). Catalysed by transketolase: Tkt, Tktl2, Tktl1.
4. D-Xylulose 5-phosphate <=> D-Ribulose 5-phosphate. D-Ribulose 5-phosphate <=> D-Xylulose 5-phosphate (R01529, EC 5.1.3.1). Catalysed by ribulose-phosphate 3-epimerase: Rpe (101954886).
5. D-Ribulose 5-phosphate <=> D-Ribose 5-phosphate. D-Ribose 5-phosphate <=> D-Ribulose 5-phosphate (R01056, EC 5.3.1.6). Catalysed by ribose 5-phosphate isomerase A: Rpia (101973869).

[Citrate cycle, first carbon oxidation, oxaloacetate => 2-oxoglutarate (module M00010, complete in this genome)]
1. Oxaloacetate + Acetyl-CoA => Citrate. Citrate + CoA <=> Acetyl-CoA + H2O + Oxaloacetate (R00351, EC 2.3.3.1). Catalysed by citrate synthase: Cs (101959940).
2. Citrate => Isocitrate. Citrate <=> cis-Aconitate + H2O (R01325, EC 4.2.1.3). Catalysed by aconitate hydratase: Aco1 (101957042), Aco2 (101978372). Then: Isocitrate <=> cis-Aconitate + H2O (R01900, EC 4.2.1.3). Catalysed by aconitate hydratase: Aco1, Aco2. Alternatively: Citrate <=> Isocitrate (R01324, EC 4.2.1.3). Catalysed by aconitate hydratase: Aco1, Aco2.
3. Isocitrate => 2-Oxoglutarate. Isocitrate + NADP+ <=> Oxalosuccinate + NADPH + H+ (R01899, EC 1.1.1.42). Catalysed by isocitrate dehydrogenase: Idh1 (101964453), Idh2 (101974259). Then: Oxalosuccinate <=> 2-Oxoglutarate + CO2 (R00268, EC 1.1.1.42). Catalysed by isocitrate dehydrogenase: Idh1, Idh2. Alternatively: Isocitrate + NADP+ <=> 2-Oxoglutarate + CO2 + NADPH + H+ (R00267, EC 1.1.1.42). Catalysed by isocitrate dehydrogenase: Idh1, Idh2. Alternatively: Isocitrate + NAD+ <=> 2-Oxoglutarate + CO2 + NADH + H+ (R00709, EC 1.1.1.41). Catalysed by isocitrate dehydrogenase (NAD+): Idh3a (101960721), 101964695, Idh3g (101968103), Idh3b (101971289).

[Serine biosynthesis, glycerate-3P => serine (module M00020, complete in this genome)]
1. 3-Phospho-D-glycerate <=> 3-Phosphonooxypyruvate. 3-Phospho-D-glycerate + NAD+ <=> 3-Phosphonooxypyruvate + NADH + H+ (R01513, EC 1.1.1.95). Catalysed by D-3-phosphoglycerate dehydrogenase / 2-oxoglutarate reductase: Phgdh (101961176).
2. 3-Phosphonooxypyruvate <=> O-Phospho-L-serine. O-Phospho-L-serine + 2-Oxoglutarate <=> 3-Phosphonooxypyruvate + L-Glutamate (R04173, EC 2.6.1.52). Catalysed by phosphoserine aminotransferase: Psat1 (101974314).
3. O-Phospho-L-serine => L-Serine. O-Phospho-L-serine + H2O <=> L-Serine + Orthophosphate (R00582, EC 3.1.3.3). Catalysed by phosphoserine phosphatase: Psph (101978024).

[Proline biosynthesis, glutamate => proline (module M00015, complete in this genome)]
1. L-Glutamate => L-Glutamyl 5-phosphate. ATP + L-Glutamate <=> ADP + L-Glutamyl 5-phosphate (R00239, EC 2.7.2.11). Catalysed by delta-1-pyrroline-5-carboxylate synthetase: Aldh18a1 (101975532).
2. L-Glutamyl 5-phosphate => L-Glutamate 5-semialdehyde. L-Glutamate 5-semialdehyde + Orthophosphate + NADP+ <=> L-Glutamyl 5-phosphate + NADPH + H+ (R03313, EC 1.2.1.41). Catalysed by delta-1-pyrroline-5-carboxylate synthetase: Aldh18a1.
3. L-Glutamate 5-semialdehyde => (S)-1-Pyrroline-5-carboxylate. L-Glutamate 5-semialdehyde <=> (S)-1-Pyrroline-5-carboxylate + H2O (R03314). Non-enzymatic.
4. (S)-1-Pyrroline-5-carboxylate => L-Proline. L-Proline + NADP+ <=> (S)-1-Pyrroline-5-carboxylate + NADPH + H+ (R01251, EC 1.5.1.2). Catalysed by pyrroline-5-carboxylate reductase: Pycr2 (101961825), Pycr3 (101963273), Pycr1 (101966449).

[Cysteine biosynthesis, homocysteine + serine => cysteine (module M00338, complete in this genome)]
1. L-Serine + L-Homocysteine => L-Cystathionine. L-Serine + L-Homocysteine <=> L-Cystathionine + H2O (R01290, EC 4.2.1.22). Catalysed by cystathionine beta-synthase: Cbs (101967088).
2. L-Cystathionine => L-Cysteine. L-Cystathionine + H2O <=> L-Cysteine + Ammonia + 2-Oxobutanoate (R01001, EC 4.4.1.1). Catalysed by cystathionine gamma-lyase: Cth (101970948).

[Further reactions]
* 3-Methyl-2-oxobutanoic acid <=> L-Valine. L-Valine + 2-Oxoglutarate <=> 3-Methyl-2-oxobutanoic acid + L-Glutamate (R01214, EC 2.6.1.42). Catalysed by branched-chain amino acid aminotransferase: Bcat1 (101965742), 101971073, Bcat2 (101975915).
* (S)-3-Methyl-2-oxopentanoic acid <=> L-Isoleucine. L-Isoleucine + 2-Oxoglutarate <=> (S)-3-Methyl-2-oxopentanoic acid + L-Glutamate (R02199, EC 2.6.1.42). Catalysed by branched-chain amino acid aminotransferase: Bcat1, 101971073, Bcat2.
* L-Homocysteine => L-Methionine. 5-Methyltetrahydrofolate + L-Homocysteine <=> Tetrahydrofolate + L-Methionine (R00946, EC 2.1.1.13). Catalysed by 5-methyltetrahydrofolate--homocysteine methyltransferase: Mtr (101961115).
* L-Glutamate => N-Acetyl-L-glutamate. Acetyl-CoA + L-Glutamate <=> CoA + N-Acetyl-L-glutamate (R00259, EC 2.3.1.1). Catalysed by N-acetylglutamate synthase: Nags (101970751).
* L-Threonine => 2-Oxobutanoate. L-Threonine <=> 2-Oxobutanoate + Ammonia (R00996, EC 4.3.1.19). Catalysed by L-serine/L-threonine ammonia-lyase: Sds (101962992), Sdsl (101963274).
* L-Methionine => S-Adenosyl-L-methionine. Orthophosphate + Diphosphate + S-Adenosyl-L-methionine <=> ATP + L-Methionine + H2O (R00177, EC 2.5.1.6). Catalysed by S-adenosylmethionine synthetase: Mat2b (101968128), Mat2a (101971866), Mat1a (101978247).
* N-Acetylornithine => L-Ornithine. N-Acetylornithine + H2O <=> Acetate + L-Ornithine (R00669, EC 3.5.1.14). Catalysed by aminoacylase: Acy1 (101960098).
* D-Fructose 6-phosphate <=> D-Fructose 1,6-bisphosphate. ATP + D-Fructose 6-phosphate <=> ADP + D-Fructose 1,6-bisphosphate (R00756, EC 2.7.1.11). Catalysed by 6-phosphofructokinase 1: Pfkp (101957109), Pfkm (101962757), Pfkl (101963129).
* D-Fructose 1,6-bisphosphate <=> D-Glyceraldehyde 3-phosphate. D-Fructose 1,6-bisphosphate <=> Glycerone phosphate + D-Glyceraldehyde 3-phosphate (R01068, EC 4.1.2.13). Catalysed by fructose-bisphosphate aldolase, class I: Aldoc (101962195), Aldoa (101972084), 101974165, Aldob (101975693).
* Phenylpyruvate => L-Phenylalanine. L-Phenylalanine + 2-Oxoglutarate <=> Phenylpyruvate + L-Glutamate (R00694, EC 2.6.1.1). Catalysed by aspartate aminotransferase, cytoplasmic: Got1l1 (101957479), Got1 (101960217); aspartate aminotransferase, mitochondrial: 101962681.
* 3-(4-Hydroxyphenyl)pyruvate => L-Tyrosine. L-Tyrosine + 2-Oxoglutarate <=> 3-(4-Hydroxyphenyl)pyruvate + L-Glutamate (R00734, EC 2.6.1.1). Catalysed by aspartate aminotransferase, cytoplasmic: Got1l1, Got1; aspartate aminotransferase, mitochondrial: 101962681.
* D-Ribose 5-phosphate => 5-Phospho-alpha-D-ribose 1-diphosphate. ATP + D-Ribose 5-phosphate <=> AMP + 5-Phospho-alpha-D-ribose 1-diphosphate (R01049, EC 2.7.6.1). Catalysed by ribose-phosphate pyrophosphokinase: Prps2 (101955912), 101960776, Prps1 (101963035), Prps1l1 (101977190).
* Pyruvate => Oxaloacetate. ATP + Pyruvate + HCO3- <=> ADP + Orthophosphate + Oxaloacetate (R00344, EC 6.4.1.1). Catalysed by pyruvate carboxylase: Pc (101974783).
* L-Aspartate <=> Oxaloacetate. L-Aspartate + 2-Oxoglutarate <=> Oxaloacetate + L-Glutamate (R00355, EC 2.6.1.1). Catalysed by aspartate aminotransferase, cytoplasmic: Got1l1, Got1; aspartate aminotransferase, mitochondrial: 101962681.
* L-Aspartate => L-Asparagine. ATP + L-Aspartate + L-Glutamine + H2O <=> AMP + Diphosphate + L-Asparagine + L-Glutamate (R00578, EC 6.3.5.4). Catalysed by asparagine synthase (glutamine-hydrolysing): Asns (101972124).
* L-Glutamate => L-Glutamine. ATP + L-Glutamate + Ammonia <=> ADP + Orthophosphate + L-Glutamine (R00253, EC 6.3.1.2). Catalysed by glutamine synthetase: Glul (101970884).
* L-Threonine <=> Glycine. L-Threonine <=> Glycine + Acetaldehyde (R00751, EC 4.1.2.48). Catalysed by threonine aldolase: 101975053, 101977937.
* Glycine <=> L-Serine. 5,10-Methylenetetrahydrofolate + Glycine + H2O <=> Tetrahydrofolate + L-Serine (R00945, EC 2.1.2.1). Catalysed by glycine hydroxymethyltransferase: Shmt1 (101968393), Shmt2 (101968763).
* L-Serine => Pyruvate. L-Serine <=> Pyruvate + Ammonia (R00220, EC 4.3.1.17, 4.3.1.19). Catalysed by L-serine/L-threonine ammonia-lyase: Sds, Sdsl.
* 2-Oxoglutarate <=> L-Glutamate. L-Alanine + 2-Oxoglutarate <=> Pyruvate + L-Glutamate (R00258, EC 2.6.1.2). Catalysed by alanine transaminase: Gpt (101972149), Gpt2 (101976781).
* (S)-1-Pyrroline-5-carboxylate => L-Proline. L-Proline + NAD+ <=> (S)-1-Pyrroline-5-carboxylate + NADH + H+ (R01248, EC 1.5.1.2). Catalysed by pyrroline-5-carboxylate reductase: Pycr2, Pycr3, Pycr1.
* L-Phenylalanine => L-Tyrosine. Tetrahydrobiopterin + L-Phenylalanine + Oxygen <=> Dihydrobiopterin + L-Tyrosine + H2O (R01795, EC 1.14.16.1). Catalysed by phenylalanine-4-hydroxylase: Pah (101968604).
* L-Leucine <=> 4-Methyl-2-oxopentanoate. L-Leucine + 2-Oxoglutarate <=> 4-Methyl-2-oxopentanoate + L-Glutamate (R01090, EC 2.6.1.42). Catalysed by branched-chain amino acid aminotransferase: Bcat1, 101971073, Bcat2.

[Modules complete in this genome]
* Serine biosynthesis, glycerate-3P => serine (M00020)
* Urea cycle (M00029)
* Cysteine biosynthesis, homocysteine + serine => cysteine (M00338)
* Citrate cycle, first carbon oxidation, oxaloacetate => 2-oxoglutarate (M00010)
* Glycolysis, core module involving three-carbon compounds (M00002)
* PRPP biosynthesis, ribose-5P => PRPP (M00005)
* Pentose phosphate pathway, non-oxidative phase, fructose-6P => ribose-5P (M00007)
* Proline biosynthesis, glutamate => proline (M00015)
* Arginine biosynthesis, ornithine => arginine (M00844)
